# Cardiolipin Biosynthesis CL(18:1(9Z)/16:1(9Z)/22:5(7Z,10Z,13Z,16Z,19Z)/18:2(9Z,12Z)) (PW297451)

Organism: Mus musculus
Category: Metabolic
Propagated by homology from PW216077

## Summary
Cardiolipin (CL) is an important component of the inner mitochondrial membrane where it constitutes about 20% of the total lipid composition. It is essential for the optimal function of numerous enzymes that are involved in mitochondrial energy metabolism (Wikipedia). Cardiolipin biosynthesis occurs mainly in the mitochondria, but there also exists an alternative synthesis route for CDP-diacylglycerol that takes place in the endoplasmic reticulum. This second route may supplement this pathway. All membrane-localized enzymes are coloured dark green in the image. First, dihydroxyacetone phosphate (or glycerone phosphate) from glycolysis is used by the cytosolic enzyme glycerol-3-phosphate dehydrogenase [NAD(+)] to synthesize sn-glycerol 3-phosphate. Second, the mitochondrial outer membrane enzyme glycerol-3-phosphate acyltransferase esterifies an acyl-group to the sn-1 position of sn-glycerol 3-phosphate to form 1-acyl-sn-glycerol 3-phosphate (lysophosphatidic acid or LPA). Third, the enzyme 1-acyl-sn-glycerol-3-phosphate acyltransferase converts LPA into phosphatidic acid (PA or 1,2-diacyl-sn-glycerol 3-phosphate) by esterifying an acyl-group to the sn-2 position of the glycerol backbone. PA is then transferred to the inner mitochondrial membrane to continue cardiolipin synthesis. Fourth, magnesium-dependent phosphatidate cytidylyltransferase catalyzes the conversion of PA into CDP-diacylglycerol. Fifth, CDP-diacylglycerol--glycerol-3-phosphate 3-phosphatidyltransferase synthesizes phosphatidylglycerophosphate (PGP). Sixth, phosphatidylglycerophosphatase and protein-tyrosine phosphatase dephosphorylates PGP to form phosphatidylglycerol (PG). Last, cardiolipin synthase catalyzes the synthesis of cardiolipin by transferring a phosphatidyl group from a second CDP-diacylglycerol to PG. It requires a divalent metal cation cofactor.

## Proteins
Glycerol-3-phosphate dehydrogenase [NAD(+)], cytoplasmic (Gpd1, P13707); Glycerol-3-phosphate dehydrogenase [NAD(+)], cytoplasmic (Gpd1, Q5DTS5); 1-Acyl-sn-glycerol-3-phosphate acyltransferase epsilon (Agpat5, Q9D1E8); 1-acyl-sn-glycerol-3-phosphate acyltransferase epsilon (Agpat5, Q8CGN6); Phosphatidate cytidylyltransferase 2 (Cds2, Q99L43); Phosphatidate cytidylyltransferase 2 (Cds2, Q6NSU1); CDP-diacylglycerol--glycerol-3-phosphate 3-phosphatidyltransferase, mitochondrial (Pgs1, Q8BHF7); CDP-diacylglycerol--glycerol-3-phosphate 3-phosphatidyltransferase, mitochondrial (Pgs1, Q8R4R7); Phosphatidylglycerophosphatase and protein-tyrosine phosphatase 1 (Ptpmt1, Q66GT5); Phosphatidylglycerophosphatase and protein-tyrosine phosphatase 1 (Ptpmt1, Q9D622); Glycerol-3-phosphate acyltransferase; Cardiolipin synthase

## Genes in the diagram
Gpam, Crls1

## Metabolites
CDP-DG(18:1(9Z)/16:1(9Z)); CDP-DG(22:5(7Z,10Z,13Z,16Z,19Z)/18:2(9Z,12Z)); Coenzyme A; Cytidine monophosphate; Cytidine triphosphate; Dihydroxyacetone phosphate; Glycerol 3-phosphate; Hydrogen Ion; LysoPA(18:1(9Z)/0:0); NAD; NADH; Oleoyl-CoA; PA(18:1(9Z)/16:1(9Z)); Palmitoleyl-CoA; PG(16:0/16:0); PGP(18:1(9Z)/16:1(9Z)); Phosphate; Pyrophosphate; Water

## Reactions among these elements
1. Dihydroxyacetone phosphate + NADH => Glycerol 3-phosphate + NAD; catalysed by Glycerol-3-phosphate dehydrogenase [NAD(+)], cytoplasmic (Gpd1)
2. Oleoyl-CoA + Glycerol 3-phosphate => Coenzyme A + LysoPA(18:1(9Z)/0:0); catalysed by Glycerol-3-phosphate acyltransferase (Gpam), glycerol-3-phosphate acyltransferase
3. LysoPA(18:1(9Z)/0:0) + Palmitoleyl-CoA => PA(18:1(9Z)/16:1(9Z)) + Coenzyme A; catalysed by 1-Acyl-sn-glycerol-3-phosphate acyltransferase epsilon (Agpat5)
4. Cytidine triphosphate + PA(18:1(9Z)/16:1(9Z)) => Pyrophosphate + CDP-DG(18:1(9Z)/16:1(9Z)); catalysed by Phosphatidate cytidylyltransferase 2 (Cds2)
5. CDP-DG(18:1(9Z)/16:1(9Z)) + Glycerol 3-phosphate => PGP(18:1(9Z)/16:1(9Z)) + Cytidine monophosphate; catalysed by CDP-diacylglycerol--glycerol-3-phosphate 3-phosphatidyltransferase, mitochondrial (Pgs1)